# Cardiolipin Biosynthesis CL(22:6(4Z,7Z,10Z,13Z,16Z,19Z)/22:5(4Z,7Z,10Z,13Z,16Z)/22:5(7Z,10Z,13Z,16Z,19Z)/16:1(9Z)) (SMP0254598)

Organism: Homo sapiens
Category: Metabolite Pathway / Metabolic

## Summary
Cardiolipin (CL) is an important component of the inner mitochondrial membrane where it constitutes about 20% of the total lipid composition. It is essential for the optimal function of numerous enzymes that are involved in mitochondrial energy metabolism (Wikipedia). Cardiolipin biosynthesis occurs mainly in the mitochondria, but there also exists an alternative synthesis route for CDP-diacylglycerol that takes place in the endoplasmic reticulum. This second route may supplement this pathway. All membrane-localized enzymes are coloured dark green in the image. First, dihydroxyacetone phosphate (or glycerone phosphate) from glycolysis is used by the cytosolic enzyme glycerol-3-phosphate dehydrogenase [NAD(+)] to synthesize sn-glycerol 3-phosphate. Second, the mitochondrial outer membrane enzyme glycerol-3-phosphate acyltransferase esterifies an acyl-group to the sn-1 position of sn-glycerol 3-phosphate to form 1-acyl-sn-glycerol 3-phosphate (lysophosphatidic acid or LPA). Third, the enzyme 1-acyl-sn-glycerol-3-phosphate acyltransferase converts LPA into phosphatidic acid (PA or 1,2-diacyl-sn-glycerol 3-phosphate) by esterifying an acyl-group to the sn-2 position of the glycerol backbone. PA is then transferred to the inner mitochondrial membrane to continue cardiolipin synthesis. Fourth, magnesium-dependent phosphatidate cytidylyltransferase catalyzes the conversion of PA into CDP-diacylglycerol. Fifth, CDP-diacylglycerol--glycerol-3-phosphate 3-phosphatidyltransferase synthesizes phosphatidylglycerophosphate (PGP). Sixth, phosphatidylglycerophosphatase and protein-tyrosine phosphatase dephosphorylates PGP to form phosphatidylglycerol (PG). Last, cardiolipin synthase catalyzes the synthesis of cardiolipin by transferring a phosphatidyl group from a second CDP-diacylglycerol to PG. It requires a divalent metal cation cofactor.

## References
PMID 16678169, PMID 21173190, PMID 22409430, PMID 18238778, PMID 24549054, PMID 7772607, PMID 14702039, PMID 17974005